pair3_60-190GAP (csiro/PLUM), a genome-scale metabolic model of Pseudomonas aeruginosa PAO1: subsystems with one or two reactions
The model file names no subsystems; reactions are grouped by the subsystem or pathway that their identifiers have in BiGG, VMH, KEGG or MetaCyc, so a group may be only a fragment of its pathway.

beta-Alanine metabolism
1. 1,3-diaminopropane oxidase
   1,3-Diaminopropane + H2O + O2 → 3-aminopropanaldehyde + Hydrogen peroxide + H+ + Ammonium  (cytosol)

Fatty Acid Degradation
1. acyl-CoA dehydrogenase (butanoyl-CoA), EC 1.3.1.44, 1.3.1.9, 1.3.99.2
   trans-But-2-enoyl-CoA + H+ + Nicotinamide adenine dinucleotide - reduced ⇌ Butanoyl-CoA + Nicotinamide adenine dinucleotide  (cytosol)

Lipids
1. acyl-CoA dehydrogenase (2-methylbutnoyl-CoA), EC 1.3.99.2
   2 2-Methylbutanoyl-CoA + O2 → 2 trans-2-Methylbut-2-enoyl-CoA + 2 H2O  (cytosol)
   Genes: PA5020

Vitamin B12 metabolism
1. adenosylcobinamide-phosphate synthase
   1-Aminopropan-2-ol + adenosyl-cobyric acid ⇌ Adenosyl cobinamide + H2O  (cytosol)
   Genes: cobC or cobD

Methionine and cysteine metabolism
1. adenosylhomocysteinase
   S-Adenosyl-L-homocysteine + H2O ⇌ Adenosine + L-Homocysteine  (cytosol)
   Genes: sahH
2. 5-methyltetrahydropteroyltriglutamate-homocysteine S-methyltransferase
   5-Methyltetrahydropteroyltri-L-glutamate + L-Homocysteine → L-Methionine + Tetrahydropteroyltri-L-glutamate  (cytosol)
   Genes: metE

Thiamine metabolism
1. 4-amino-5-hydroxymethyl-2-methylpyrimidine synthetase
   5-amino-1-(5-phospho-D-ribosyl)imidazole + H2O → 4-Amino-5-hydroxymethyl-2-methylpyrimidine + Glycolaldehyde + 0.5 O2 + Phosphate  (cytosol)
   Genes: thiC
2. thiamine kinase
   ATP + Thiamin ⇌ ADP + H+ + Thiamin monophosphate  (cytosol)
   Genes: rbsK

Purine metabolism (De novo)
1. phosphoribosylaminoimidazole carboxylase (ATP-dependent)
   5-amino-1-(5-phospho-D-ribosyl)imidazole + ATP + CO2 + H2O → 5-amino-1-(5-phospho-D-ribosyl)imidazole-4-carboxylate + ADP + 2 H+ + Phosphate  (cytosol)
   Genes: purK

IMP Biosynthesis
1. phosphoribosylaminoimidazole carboxylase, EC 4.1.1.21
   5-amino-1-(5-phospho-D-ribosyl)imidazole + CO2 ⇌ 5-amino-1-(5-phospho-D-ribosyl)imidazole-4-carboxylate + H+  (cytosol)
   Genes: purK or purE

Fructose and mannose metabolism
1. GDP-mannose 6-dehydrogenase
   GDP-D-mannose + H2O + 2 Nicotinamide adenine dinucleotide ⇌ GDP-D-mannuronate + 3 H+ + 2 Nicotinamide adenine dinucleotide - reduced  (cytosol)
   Genes: algD

Purine catabolism
1. allantoicase
   Allantoate + H2O → (-)-Ureidoglycolate + Urea  (cytosol)
   Genes: alc

Peptidoglycan biosynthesis
1. N-acetylmuramoyl-L-alanine amidase, EC 3.5.1.28
   N-Acetyl-D-muramoyl-L-alanine + H2O → N-Acetyl-D-muramoate + L-Alanine  (cytosol)
   Genes: amiB

Urea cycle/amino group metabolism
1. arginase, EC 3.5.3.1
   L-Arginine + H2O → L-Ornithine + Urea  (cytosol)
   Genes: gbuA or gpuA or PA3175

Biomass and maintenance functions
1. ATP maintenance requirment, EC 3.6.1.15, 3.6.1.3, 3.6.1.5
   ATP + H2O → ADP + H+ + Phosphate  (cytosol)

Other function
1. beta-lactamase, EC 3.5.2.6
   H2O + Penicillin ⇌ H+ + Penicilloic acid  (cytosol)
   Genes: ampC
2. choline dehydrogenase (FAD-dependent), EC 1.1.99.1
   Choline + FAD → Betaine aldehyde + FADH2  (cytosol)
   Genes: betA or PA0364 or PA3710 or PA4100 or PA2124

Fatty acid biosynthesis
1. Biotin carboxylase, EC 6.3.4.14, 6.4.1.1
   ATP + Holo-[carboxylase] + Bicarbonate → ADP + Carboxybiotin-carboxyl-carrier protein + H+ + Phosphate  (cytosol)
   Genes: accC

Pantothenate and CoA biosynthesis
1. biotin synthase, EC 2.8.1.6
   Dethiobiotin + 2 Sulfur ⇌ Biotin + Hydrogen sulfide + H+  (cytosol)
   Genes: bioB

ROS Detoxification
1. catalase, EC 1.11.1.21, 1.11.1.6
   2 Hydrogen peroxide → 2 H2O + O2  (cytosol)
   Genes: katA or katB or katE

Cell Wall/Membrane/Envelope Metabolism
1. diacylglycerol kinase
   1,2-Diacylglycerol + ATP → 1,2-Diacyl-sn-glycerol 3-phosphate + ADP + H+  (cytosol)
   Genes: dgkA

Folate biosynthesis
1. dihydroneopterin aldolase
   2-Amino-4-hydroxy-6-(D-erythro-1,2,3-trihydroxypropyl)-7,8-dihydropteridine → 2-Amino-4-hydroxy-6-hydroxymethyl-7,8-dihydropteridine + Glycolaldehyde  (cytosol)
   Genes: folB

Tetrahydramethanopterin Biosynthesis
1. dihydropteroate synthase
   2-Amino-4-hydroxy-6-hydroxymethyl-7,8-dihydropteridine diphosphate + 4-Aminobenzoate → Dihydropteroate + Diphosphate  (cytosol)
   Genes: folP

Fatty acid synthesis
1. 2-Methylprop-2-enoyl-CoA (2-Methylbut-2-enoyl-CoA)
   trans-2-Methylbut-2-enoyl-CoA + H2O ⇌ (S)-3-Hydroxy-2-methylbutyryl-CoA  (cytosol)
   Genes: PA0744

Methane metabolism
1. formate dehydrogenase, EC 1.2.1.2
   Formate + Nicotinamide adenine dinucleotide → CO2 + Nicotinamide adenine dinucleotide - reduced  (cytosol)
   Genes: fdnI and fdnH and fdnG

Tryptophan metabolism
1. L-Tryptophan:oxygen 2,3-oxidoreductase (decyclizing), EC 1.13.11.11, 1.13.11.52
   O2 + L-Tryptophan → L-Formylkynurenine + H+  (cytosol)
   Genes: kynA
2. N-Formyl-L-kynurenine amidohydrolase, EC 3.5.1.9
   L-Formylkynurenine + H2O → Formate + H+ + L-Kynurenine  (cytosol)
   Genes: kynB

Photosynthesis
1. ferredoxin-NADP reductase, EC 1.18.1.2
   ferrodoxin (reduced form 4:2) + H+ + Nicotinamide adenine dinucleotide phosphate ⇌ ferrodoxin (oxidized form 4:2) + Nicotinamide adenine dinucleotide phosphate - reduced  (cytosol)
   Genes: fpr

Carbohydrates and related molecules
1. formamidase, EC 3.5.1.49
   Formamide + H2O → Formate + Ammonium  (cytosol)
   Genes: amiE
2. glyoxalate carboligase, EC 4.1.1.47
   2 Glyoxylate + H+ → 2-Hydroxy-3-oxopropanoate + CO2  (cytosol)
   Genes: gcl

Heme synthesis
1. glutamate-1-semialdehyde aminotransferase
   L-Glutamate 1-semialdehyde → 5-Amino-4-oxopentanoate  (cytosol)
   Genes: PA4088 or PA5523 or hemL
2. precorrin-3B synthase
   2 H+ + Nicotinamide adenine dinucleotide - reduced + O2 + Precorrin 3 A ⇌ H2O + Nicotinamide adenine dinucleotide + Precorrin 3B  (cytosol)
   Genes: cysI or PA2906 or PA4130

Galactose metabolism
1. UTP-glucose-1-phosphate uridylyltransferase
   D-Glucose 1-phosphate + H+ + UTP ⇌ Diphosphate + UDPglucose  (cytosol)
   Genes: galU

Purine synthesis
1. phosphoribosylglycinamide formyltransferase, irreversible
   10-Formyltetrahydrofolate + N1-(5-Phospho-D-ribosyl)glycinamide → N2-Formyl-N1-(5-phospho-D-ribosyl)glycinamide + H+ + 5,6,7,8-Tetrahydrofolate  (cytosol)
   Genes: purN or purT or ackA

GlycolysisGluconeogenesis
1. Glucokinase, EC 2.7.1.2
   ATP + D-Glucose → ADP + beta-D-glucose 6-phosphate + H+  (cytosol)
   Genes: glk

Glyoxylate Metabolism
1. glycerate kinase, EC 2.7.1.31
   ATP + (R)-Glycerate → 3-Phospho-D-glycerate + ADP + H+  (cytosol)
   Genes: PA1052

Glycine, serine, alanine, and threonine metabolism
1. glycerate dehydrogenase
   H+ + Hydroxypyruvate + Nicotinamide adenine dinucleotide - reduced ⇌ (R)-Glycerate + Nicotinamide adenine dinucleotide  (cytosol)
   Genes: hprA

Glyoxylate and dicarboxylate metabolism
1. glycine oxidase, EC 1.4.3.19, 1.4.3.3
   Glycine + H2O + O2 → Glyoxylate + Hydrogen peroxide + Ammonium  (cytosol)
   Genes: PA1267 or PA1567 or PA5145 or PA2776 or PA0534 or PA1489 or PA1918 or PA3456 or PA5309 or PA4548 or PA1028 or PA1565 or PA3424 or dauA or hcnC

Glycerophospholipid metabolism
1. Glycerophosphodiester phosphodiesterase (sn-Glycero-3-phosphocholine), EC 3.1.4.2, 3.1.4.46
   sn-Glycero-3-phosphocholine + H2O → Choline + sn-Glycerol 3-phosphate + H+  (cytosol)
   Genes: glpQ
2. Glycerophosphodiester phosphodiesterase (Glycerophosphoethanolamine), EC 3.1.4.2, 3.1.4.46
   sn-Glycero-3-phosphoethanolamine + H2O → Ethanolamine + sn-Glycerol 3-phosphate + H+  (cytosol)
   Genes: glpQ

Glutathione metabolism
1. glutathione-disulfide reductase
   2 Reduced glutathione + Nicotinamide adenine dinucleotide phosphate ⇌ Oxidized glutathione + H+ + Nicotinamide adenine dinucleotide phosphate - reduced  (cytosol)
   Genes: gor

Riboflavin metabolism
1. GTP cyclohydrolase II
   GTP + 3 H2O → 2,5-Diamino-6-hydroxy-4-(5'-phosphoribosylamino)-pyrimidine + Formate + 2 H+ + Diphosphate  (cytosol)
   Genes: ribB or ribA

Butanoate metabolism
1. carbonate dehydratase (HCO3 equilibration reaction), EC 4.2.1.1
   CO2 + H2O ⇌ H+ + Bicarbonate  (cytosol)
   Genes: cynT

Terpenoid backbone biosynthesis
1. hydroxymethylglutaryl-CoA lyase, EC 4.1.3.4
   Hydroxymethylglutaryl-CoA → Acetoacetate + Acetyl-CoA  (cytosol)
   Genes: liuE

Ubiquinone and other terpenoid-quinone biosynthesis
1. Isochorismate Synthase
   Chorismate → Isochorismate  (cytosol)
   Genes: pchA

Methylglyoxal Metabolism
1. lactoylglutathione lyase, EC 4.4.1.5
   Reduced glutathione + Methylglyoxal → (R)-S-Lactoylglutathione  (cytosol)
   Genes: gloA1 or gloA2 or gloA3

Transport, Vacuolar
1. L-lysine transport in/out via proton symport
   H+ [extracellular] + L-Lysine [extracellular] ⇌ H+ [cytosol] + L-Lysine [cytosol]
   Genes: PA1194

Inositol Metabolism
1. methylmalonate-semialdehyde dehydrogenase (malonic semialdehyde), EC 1.2.1, 1.2.1.18, 1.2.1.27
   Coenzyme A + Malonate semialdehyde + Nicotinamide adenine dinucleotide → Acetyl-CoA + CO2 + Nicotinamide adenine dinucleotide - reduced  (cytosol)
   Genes: PA0130 or PA0747 or mmsA

Nicotinate and nicotinamide metabolism
1. NAPRTase, EC 2.4.2.11
   H+ + Nicotinate + 5-Phospho-alpha-D-ribose 1-diphosphate → Nicotinate D-ribonucleotide + Diphosphate  (cytosol)
   Genes: pncB1 or pncB2

Amino Acid Metabolism
1. ornithine transacetylase, EC 2.3.1.35
   N2-Acetyl-L-ornithine + L-Glutamate ⇌ N-Acetyl-L-glutamate + L-Ornithine  (cytosol)
   Genes: argJ

ORN transport
1. ornithine transport via ABC system, EC 3.6.3.21
   ATP [cytosol] + H2O [cytosol] + L-Ornithine [extracellular] → ADP [cytosol] + H+ [cytosol] + L-Ornithine [cytosol] + Phosphate [cytosol]
   Genes: (PA1256 and PA1257 and PA1258 and PA1260) or (aotJ and aotM and aotP and aotQ)

TCA cycle
1. pyruvate carboxylase, EC 6.4.1.1
   ATP + Bicarbonate + Pyruvate → ADP + H+ + Oxaloacetate + Phosphate  (cytosol)
   Genes: PA1400

Cofactor biosynthesis: Vitamin B12
1. precorrin-8X methylmutase, EC 5.4.99.61
   H+ + Precorrin 8 → Hydrogenobyrinate  (cytosol)
   Genes: cobH

Benzoate degradation
1. 3-carboxy-cis,cis-muconate cycloisomerase
   3-Carboxy-cis,cis-muconate + H+ ⇌ 2-Carboxy-2,5-dihydro-5-oxofuran-2-acetate  (cytosol)
   Genes: pcaB

Vitamin B6 metabolism
1. pyridoxine 5'-phosphate oxidase
   O2 + Pyridoxine 5'-phosphate ⇌ Hydrogen peroxide + H+ + Pyridoxal 5'-phosphate  (cytosol)
   Genes: pdxH
2. pyridoxine oxidase, EC 1.1.3.12, 1.4.3.5
   O2 + Pyridoxine ⇌ Hydrogen peroxide + Pyridoxal  (cytosol)
   Genes: pdxH

Propanoate metabolism
1. Propionyl-CoA carboxylase, EC 6.4.1.3
   ATP + Bicarbonate + Propanoyl-CoA → ADP + H+ + (S)-Methylmalonyl-CoA + Phosphate  (cytosol)
   Genes: liuD

Peptidoglycan Metabolism
1. Peptidoglycan subunit synthesis
   Undecaprenyl-diphospho-N-acetylmuramoyl-(N-acetylglucosamine)-L-alanyl-D-glutamyl-meso-2,6-diaminopimeloyl-D-alanyl-D-alanine → H+ + Peptidoglycan subunit of Escherichia coli + Undecaprenyl diphosphate  (cytosol)

Phenylalanine, tyrosine and tryptophan biosynthesis
1. phosphoribosylanthranilate isomerase, EC 5.3.1.24
   N-(5-Phospho-D-ribosyl)anthranilate ⇌ 1-(2-Carboxyphenylamino)-1-deoxy-D-ribulose 5-phosphate  (cytosol)
   Genes: trpF

Tetrahydrobiopterin
1. 6-pyruvoyltetrahydropterin synthase, EC 4.2.3.12
   2-Amino-4-hydroxy-6-(erythro-1,2,3-trihydroxypropyl)dihydropteridine triphosphate → 6-Pyruvoyl-5,6,7,8-tetrahydropterin + Inorganic triphosphate  (cytosol)
   Genes: PA2666

Pyridoxine Metabolism
1. pyridoxal oxidase, EC 1.4.3.5
   2 H2O + Ammonium + 0.5 O2 + Pyridoxal ⇌ 2 Hydrogen peroxide + H+ + Pyridoxamine  (cytosol)
   Genes: pdxH

Sulfur metabolism
1. thiosulfate sulfurtransferase
   cyanide + Thiosulfate → H+ + Sulfite + Thiocyanate  (cytosol)
   Genes: rhdA

Aminosugars metabolism
1. UDP-N-acetylglucosamine 4-epimerase, EC 5.1.3.2, 5.1.3.7
   UDP-N-acetyl-D-glucosamine → UDP-N-acetyl-D-galactosamine  (cytosol)
   Genes: wbpM

Polyprenyl Metabolism
1. undecaprenyl-diphosphate synthase
   all-trans-Decaprenyl diphosphate + Isopentenyl diphosphate → Diphosphate + Undecaprenyl diphosphate  (cytosol)
   Genes: uppS

Nucleotides and nucleic acids
1. uricase, EC 1.7.3.3
   2 H2O + O2 + Urate → Allantoin + CO2 + Hydrogen peroxide  (cytosol)
   Genes: PA2366

Nucleotide interconversion
1. uridylate kinase (dUMP)
   ATP + dUMP ⇌ ADP + dUDP  (cytosol)
   Genes: pyrH